De Novo Triacylglycerol Biosynthesis TG(14:1(9Z)/20:0/22:0) (SMP0088611, PW089630)

Organism: Rattus norvegicus
Category: Metabolic

Summary:
A triglyceride (TG, triacylglycerol, TAG, or triacylglyceride) is an ester derived from glycerol and three fatty acids. Triglycerides are the main constituents of body fat in humans and other animals, as well as vegetable fat. They are also present in the blood to enable the bidirectional transference of adipose fat and blood glucose from the liver, and are a major component of human skin oils (Wikipedia). De novo biosynthesis of triglycerides is also known as the phosphatidic acid pathway, and it is mainly associated with the liver and adipose tissue. All membrane-localized enzymes are coloured dark green in the image. First, dihydroxyacetone phosphate (or glycerone phosphate) from glycolysis is used by the cytosolic enzyme glycerol-3-phosphate dehydrogenase [NAD(+)] to synthesize sn-glycerol 3-phosphate. Second, the mitochondrial outer membrane enzyme glycerol-3-phosphate acyltransferase esterifies an acyl-group to the sn-1 position of sn-glycerol 3-phosphate to form 1-acyl-sn-glycerol 3-phosphate (lysophosphatidic acid or LPA). The next three steps are localized to the endoplasmic reticulum membrane. The enzyme 1-acyl-sn-glycerol-3-phosphate acyltransferase converts LPA into phosphatidic acid (1,2-diacyl-sn-glycerol 3-phosphate) by esterifying an acyl-group to the sn-2 position of the glycerol backbone. Next, magnesium-dependent phosphatidate phosphatase catalyzes the conversion of phosphatidic acid into diacylglycerol. Last, the enzyme diacylglycerol O-acyltransferase synthesizes triacylglycerol from diacylglycerol and a fatty acyl-CoA.

Steps:
1. NADH + Dihydroxyacetone phosphate + Hydrogen Ion => NAD + Glycerol 3-phosphate; catalyst: Glycerol-3-phosphate dehydrogenase [NAD(+)], cytoplasmic (Gpd1l)
2. Myristoleoyl-CoA + Glycerol 3-phosphate => Coenzyme A + LPA(14:1(9Z)/0:0); catalyst: Glycerol-3-phosphate acyltransferase 2, mitochondrial (Gpat2)
3. Transport: LPA(14:1(9Z)/0:0) [Mitochondrial Outer Membrane] => LPA(14:1(9Z)/0:0) [Endoplasmic Reticulum Membrane]
4. Eicosanoyl-CoA + LPA(14:1(9Z)/0:0) => Coenzyme A + PA(14:1(9Z)/20:0); catalyst: 1-acylglycerol-3-phosphate O-acyltransferase 1
5. PA(14:1(9Z)/20:0) + Water => DG(14:1(9Z)/20:0/0:0) + Phosphate; catalyst: Lipin 2
6. DG(14:1(9Z)/20:0/0:0) + Docosanoyl-CoA => Coenzyme A + TG(14:1(9Z)/20:0/22:0); catalyst: Diacylglycerol O-acyltransferase (Dgat1)

Linked pathways:
Glycolysis via Dihydroxyacetone phosphate

Proteins:
Glycerol-3-phosphate dehydrogenase [NAD(+)] (Gpd1l, D3ZAP9); Glycerol-3-phosphate acyltransferase 2, mitochondrial (Gpat2, D3ZI76); 1-acylglycerol-3-phosphate O-acyltransferase 1; Lipin 2; Diacylglycerol O-acyltransferase 1 (Dgat1, Q9ERM3)

Metabolites:
Coenzyme A; DG(14:1(9Z)/20:0/0:0); Dihydroxyacetone phosphate; Docosanoyl-CoA; Eicosanoyl-CoA; Glycerol 3-phosphate; Hydrogen Ion; LPA(14:1(9Z)/0:0); Myristoleoyl-CoA; NAD; NADH; PA(14:1(9Z)/20:0); Phosphate; TG(14:1(9Z)/20:0/22:0); Water